Model Exported from COBRA Toolbox (arendma/COMMIT): Transport, Golgi
Organism: Chlamydomonas reinhardtii
7 reactions and 1 gene.

1. protein-linked hydroxyproline transport (Golgi)
   trans-4-Hydroxy-L-proline (protein-linked) [cytosol] <-> trans-4-Hydroxy-L-proline (protein-linked) [Golgi Apparatus]

2. S-Adenosylhomocysteine transport, Golgi
   S-Adenosyl-L-homocysteine [cytosol] <-> S-Adenosyl-L-homocysteine [Golgi Apparatus]

3. S-Adenosyl-L-methionine transport (Golgi)
   S-Adenosyl-L-methionine [cytosol] <-> S-Adenosyl-L-methionine [Golgi Apparatus]

4. proton transport, Golgi
   H+ [Golgi Apparatus] <-> H+ [cytosol]

5. UDP-arabinose transport (Golgi)
   UDP-L-arabinose [cytosol] <-> UDP-L-arabinose [Golgi Apparatus]

6. UDP-galactose transporter, Golgi
   UDP-galactose [cytosol] <-> UDP-galactose [Golgi Apparatus]
   Genes: Cre18.g748947.t1.1

7. udp intracellular transport, golgi
   H+ [cytosol] + UDP [cytosol] <-> UDP [Golgi Apparatus]